One subsystem of 2702.269 (emmamglass/bacterialvaginosis_interactions), a genome-scale metabolic model of Gardnerella vaginalis: 9 reactions and 13 genes.
The model file names no subsystems; reactions are grouped by the subsystem or pathway that their identifiers have in BiGG, VMH, KEGG or MetaCyc, so a group may be only a fragment of its pathway.
Gene identifiers with a prefix, such as gvg:HMPREF0421_20588, appear to be sequence matches in KEGG and can belong to other species.

1. ARGSS, EC 6.3.4.5
   Citrulline + ATP + L-Aspartate -> PPi + AMP + 2 H+ + L-Argininosuccinate  (cytosol)
   Genes: gvg:HMPREF0421_20588

2. 2-(Nomega-L-arginino)succinate arginine-lyase (fumarate-forming), EC 4.3.2.1
   L-Argininosuccinate <-> L-Arginine + Fumarate  (cytosol)
   Genes: gvg:HMPREF0421_20589

3. ALT, EC 2.6.1.2
   2-Oxoglutarate + L-Alanine <-> L-Glutamate + Pyruvate  (cytosol)
   Genes: gvg:HMPREF0421_20798 or gvg:HMPREF0421_20226

4. GOGAT, EC 1.4.1.13
   NADP + 2 L-Glutamate <-> NADPH + 2-Oxoglutarate + L-Glutamine + H+  (cytosol)
   Genes: pho:PH0876 or dps:DP0632

5. Glutamate Dehydrogenase 2, EC 1.4.1.3, 1.4.1.4
   H2O + NADP + L-Glutamate <-> NADPH + NH3 + 2-Oxoglutarate + H+  (cytosol)
   Genes: pho:PH0876 or dps:DP0632

6. 2-oxoglutarate-glutamate aminotransferase, EC 2.6.1.1
   2-Oxoglutarate + L-Aspartate <-> L-Glutamate + Oxaloacetate  (cytosol)
   Genes: gvg:HMPREF0421_20325

7. Glutamate-Ammonia Ligase, EC 6.3.1.2
   ATP + NH3 + L-Glutamate -> ADP + Phosphate + L-Glutamine + H+  (cytosol)
   Genes: gvg:HMPREF0421_20521 or gvg:HMPREF0421_20432

8. GLUN, EC 3.5.1.2, 3.5.1.38, 6.3.5.4
   H2O + L-Glutamine -> NH3 + L-Glutamate  (cytosol)
   Genes: haxi:HAALTHF_04080n or gvg:HMPREF0421_20758 or gvg:HMPREF0421_20757

9. Glucosamine--Fructose-6-Phosphate Aminotransferase (Isomerizing), EC 2.6.1.16
   L-Glutamine + D-fructose-6-phosphate <-> L-Glutamate + D-Glucosamine phosphate  (cytosol)
   Genes: gvg:HMPREF0421_20924

Subsystem: Alanine, aspartate and glutamate metabolism